Fatty acid synthesis in an organism or community that the file does not name
Subsystem of SRR9205827.asm1 (Gibbons-Lab/2021_microbiome_course_data), a genome-scale metabolic model of an organism or community that the file does not name. It holds 4 reactions and 8 genes.
The model file names no subsystems; reactions are grouped by the subsystem or pathway that their identifiers have in BiGG, VMH, KEGG or MetaCyc, so a group may be only a fragment of its pathway.

- Dodecanoyl-ACP (n-C12:0ACP) + 2 H+ + Malonyl-[acyl-carrier protein] + Nicotinamide adenine dinucleotide phosphate - reduced => Acyl carrier protein + CO2 + H2O + Nicotinamide adenine dinucleotide phosphate + Cis-tetradec-7-enoyl-[acyl-carrier protein] (n-C14:1) in the cytosol. Fatty acid biosynthesis (n-C14:1), encoded by (k141_129_138 and k141_33_15 and k141_35_149 and k141_72_10 and k141_84_69) or (k141_33_15 and k141_35_149 and k141_72_10 and k141_72_433 and k141_84_69).
- Acetyl-CoA + 23 H+ + 8 Malonyl CoA + 16 Nicotinamide adenine dinucleotide phosphate - reduced => 8 CO2 + 9 Coenzyme A + 7 H2O + 16 Nicotinamide adenine dinucleotide phosphate + Octadecanoate (n-C18:0) in the cytosol. B-ketoacyl synthetase (octadecanoate) (EC 2.3.1.41), encoded by (k141_114_147 and k141_35_149 and k141_72_10 and k141_72_433) or (k141_139_3 and k141_35_149 and k141_72_10 and k141_72_433 and k141_84_69).
- Acetyl-CoA + 22 H+ + 8 Malonyl CoA + 15 Nicotinamide adenine dinucleotide phosphate - reduced => 8 CO2 + 9 Coenzyme A + 7 H2O + 15 Nicotinamide adenine dinucleotide phosphate + Octadecenoate (n-C18:1) in the cytosol. B-ketoacyl synthetase (n-C18:1), encoded by (k141_114_147 and k141_35_149 and k141_72_10 and k141_72_433) or (k141_139_3 and k141_35_149 and k141_72_10 and k141_72_433 and k141_84_69).
- Acetyl-CoA + 19 H+ + 7 Malonyl CoA + 13 Nicotinamide adenine dinucleotide phosphate - reduced => 7 CO2 + 8 Coenzyme A + 6 H2O + Hexadecenoate (n-C16:1) + 13 Nicotinamide adenine dinucleotide phosphate in the cytosol. B-ketoacyl synthetase (n-C16:1), encoded by (k141_114_147 and k141_35_149 and k141_72_10 and k141_72_433) or (k141_139_3 and k141_35_149 and k141_72_10 and k141_72_433 and k141_84_69).

Genes: k141_129_138, k141_33_15, k141_35_149, k141_72_10, k141_84_69, k141_72_433, k141_114_147, k141_139_3